484882.0 (lanl/friendlyNets): Naphthalene degradation
Organism: Falsiroseomonas stagni
3 reactions and 2 genes.
The model file names no subsystems; reactions are grouped by the subsystem or pathway that their identifiers have in BiGG, VMH, KEGG or MetaCyc, so a group may be only a fragment of its pathway.

1. salicylate,NADH:oxygen oxidoreductase (1-hydroxylating,decarboxylating) (rxn04724_c0), EC 1.14.13.1
   3-Methylsalicylate + NADH + O2 + 2 H+ → 3-Methylcatechol + H2O + NAD + CO2  (cytosol)
   Genes: SFK91094.1 or SFL06911.1

2. salicylate,NADH:oxygen oxidoreductase (1-hydroxylating,decarboxylating) (rxn04748_c0), EC 1.14.13.1
   m-Cresotic acid + NADH + O2 + 2 H+ → 4-Methylcatechol + H2O + NAD + CO2  (cytosol)
   Genes: SFK91094.1 or SFL06911.1

3. salicylate,NADH:oxygen oxidoreductase (1-hydroxylating,decarboxylating) (rxn04745_c0), EC 1.14.13.1
   4-Hydroxymethylsalicylate + NADH + O2 + 2 H+ → 4-Hydroxymethylcatechol + H2O + NAD + CO2  (cytosol)
   Genes: SFK91094.1 or SFL06911.1

Genes: SFK91094.1, SFL06911.1